AGORA2 Staphylococcus hominis subsp hominis ZBW5: Methionine and cysteine metabolism
Organism: Staphylococcus hominis subsp hominis ZBW5
25 reactions and 32 genes.

1. Methyltransferase, EC 2.1.1.-
   5 Methyltetrahydropteroyltri L glutamate + S-Adenosyl-L-homocysteine + H+ ⇌ S-Adenosyl-L-methionine + Tetrahydropteroyltri L glutamate  (cytosol)
   Genes: A11W_RS0107065

2. S-adenosyl-L-methionine:S-adenosyl-L-methionine 3-amino-3-carboxypropyltransferase
   3 S-Adenosyl-L-methionine ⇌ 3 5-Methylthioadenosine + 4 H+ + Nicotianamine  (cytosol)
   Genes: A11W_RS0111785 or WP_017175192.1

3. Adenosylhomocysteinase, EC 3.3.1.1
   S-Adenosyl-L-homocysteine + H2O ⇌ Adenosine + L-homocysteine  (cytosol)
   Genes: EGX58_RS08535 [WP_002450084.1]

4. Cystathionine Beta-Synthase, EC 4.2.1.22
   L-homocysteine + L-serine → L-cystathionine + H2O  (cytosol)
   Genes: 1185421.3.2269_5.peg or 1185421.3.787_8.peg

5. Cystathionine G-Lyase, EC 4.4.1.1
   L-cystathionine + H2O → 2-Oxobutanoate + L-cysteine + Ammonium  (cytosol)
   Genes: A11W_RS0104045

6. O-succinylhomoserine lyase (elimination), reversible, EC 4.2.99.9
   H2O + O-Succinyl-L-homoserine ⇌ 2-Oxobutanoate + H+ + Ammonium + Succinate  (cytosol)
   Genes: A11W_RS0107080 or WP_017175668.1

7. O-succinylhomoserine lyase reversible, EC 4.2.99.9
   L-cysteine + O-Succinyl-L-homoserine ⇌ L-cystathionine + H+ + Succinate  (cytosol)
   Genes: WP_017175668.1 or A11W_RS0107080

8. cystathionine b-lyase, EC 4.4.1.8
   L-cystathionine + H2O → L-homocysteine + Ammonium + Pyruvate  (cytosol)
   Genes: 1185421.3.1370_18.peg

9. 5 methyltetrahydropteroyltriglutamate homocysteine S methyltransferase, EC 2.1.1.14
   5 Methyltetrahydropteroyltri L glutamate + L-homocysteine → L-methionine + Tetrahydropteroyltri L glutamate  (cytosol)
   Genes: 1185421.3.1368_18.peg or 1185421.3.1760_20.peg or 1185421.3.1761_20.peg

10. Methionine Adenosyltransferase, EC 2.5.1.6
   ATP + H2O + L-methionine → S-Adenosyl-L-methionine + phosphate + Diphosphate  (cytosol)
   Genes: A11W_RS0111445

11. L-methionine-S-oxide reductase, reversible, EC 1.8.4.13, 1.8.4.14
   L-Methionine Sulfoxide + Reduced thioredoxin ⇌ H2O + L-methionine + Oxidized thioredoxin  (cytosol)
   Genes: A11W_RS0105935 or A11W_RS0111120

12. cysteine synthase (Thiosulfate), EC 2.5.1.47
   O-Acetyl-L-serine + Reduced thioredoxin + thiosulfate(2-) ⇌ Acetate + L-cysteine + H+ + Sulfite + Oxidized thioredoxin  (cytosol)
   Genes: A11W_RS0111785 or WP_017175192.1

13. Cysteine Desulfhydrase, EC 4.4.1.1
   L-cysteine + H2O → Hydrogen sulfide + Ammonium + Pyruvate  (cytosol)
   Genes: A11W_RS0104045 or (A11W_RS0107075 or WP_017175667.1 or WP_017175193.1)

14. cysteine synthase, EC 2.5.1.47
   O-Acetyl-L-serine + Hydrogen sulfide → Acetate + L-cysteine + H+  (cytosol)
   Genes: 1185421.3.2269_5.peg or 1185421.3.787_8.peg

15. O-Acetyl-L-homoserine succinate-lyase (adding cysteine), EC 2.5.1.48
   O-Acetyl-L-homoserine + L-cysteine → Acetate + L-cystathionine + H+  (cytosol)
   Genes: 1185421.3.1371.peg

16. 3-sulfolactate bisulfite-lyase
   3-Sulfolactate ⇌ H+ + Pyruvate + Sulfite  (cytosol)
   Genes: WP_017176332.1

17. 3-Mercaptopyruvate:Cyanide Sulfurtransferase, EC 2.8.1.2
   3-mercaptopyruvate + Sulfite → Pyruvate + thiosulfate(2-)  (cytosol)
   Genes: A11W_RS0106530

18. S-adenosylhomocysteine nucleosidase reversible, EC 3.2.2.9
   S-Adenosyl-L-homocysteine + H2O ⇌ Adenine + S-Ribosyl-L-homocysteine  (cytosol)
   Genes: A11W_RS0110350 and A11W_RS0110350

19. S-ribosylhomocysteine cleavage enzyme, EC 4.4.1.21
   S-Ribosyl-L-homocysteine → 4,5-dihydroxy-2,3-pentanedione + L-homocysteine  (cytosol)
   Genes: A11W_RS0103560

20. homoserine O-trans-acetylase, EC 2.3.1.31
   Acetyl-CoA + L-homoserine ⇌ O-Acetyl-L-homoserine + CoA  (cytosol)
   Genes: 1185421.3.1311.peg

21. 3-Mercaptolactate:NAD+ Oxidoreductase, EC 1.1.1.27
   3-Mercaptolactate + NAD+ ⇌ H+ + 3-mercaptopyruvate + NADH  (cytosol)
   Genes: A11W_RS0103300 or WP_017175065.1

22. 3-Mercaptopyruvate Sulfurtransferase, EC 2.8.1.2
   hydrogen cyanide + 3-mercaptopyruvate → H+ + Pyruvate + thiocyanate  (cytosol)
   Genes: A11W_RS0106530

23. RE3009C
   Phosphoadenosine phosphosulfate + Reduced thioredoxin → 2 H+ + adenosine 3,5-bismonophosphate(4-) + Sulfite + Oxidized thioredoxin  (cytosol)
   Genes: A11W_RS0105700 and A11W_RS0105700

24. Serine acetyltransferase (EC 2.3.1.30)
   Acetyl-CoA + L-serine → O-Acetyl-L-serine + CoA  (cytosol)
   Genes: 1185421.3.214_3.peg or 1185421.3.920_1.peg

25. L-Serine Ammonia-Lyase Ec:4.3.1.17
   L-serine → Ammonium + Pyruvate  (cytosol)
   Genes: A11W_RS0103245 and A11W_RS0103240

Genes: A11W_RS0107065, EGX58_RS08535, A11W_RS0110350, A11W_RS0111785, WP_017175192.1, A11W_RS0104045, A11W_RS0107075, WP_017175667.1, WP_017175193.1, 1185421.3.2269_5.peg, 1185421.3.787_8.peg, 1185421.3.1370_18.peg, A11W_RS0106530, 1185421.3.1311.peg, A11W_RS0103300, WP_017175065.1, A11W_RS0111445, 1185421.3.1371.peg, A11W_RS0105935, A11W_RS0111120, 1185421.3.1368_18.peg, 1185421.3.1760_20.peg, 1185421.3.1761_20.peg, A11W_RS0105700, A11W_RS0103560, 1185421.3.214_3.peg, 1185421.3.920_1.peg, WP_017175668.1, A11W_RS0107080, WP_017176332.1, A11W_RS0103245, A11W_RS0103240